Organism: Mus musculus
Category: Metabolic
Propagated by homology from PW017448

## Summary
A triglyceride (TG, triacylglycerol, TAG, or triacylglyceride) is an ester derived from glycerol and three fatty acids. Triglycerides are the main constituents of body fat in humans and other animals, as well as vegetable fat. They are also present in the blood to enable the bidirectional transference of adipose fat and blood glucose from the liver, and are a major component of human skin oils. (Wikipedia) De novo biosynthesis of triglycerides is also known as the phosphatidic acid pathway, and it is mainly associated with the liver and adipose tissue. All membrane-localized enzymes are coloured dark green in the image. First, dihydroxyacetone phosphate (or glycerone phosphate) from glycolysis is used by the cytosolic enzyme glycerol-3-phosphate dehydrogenase [NAD(+)] to synthesize sn-glycerol 3-phosphate. Second, the mitochondrial outer membrane enzyme glycerol-3-phosphate acyltransferase esterifies an acyl-group to the sn-1 position of sn-glycerol 3-phosphate to form 1-acyl-sn-glycerol 3-phosphate (lysophosphatidic acid or LPA). The next three steps are localized to the endoplasmic reticulum membrane. The enzyme 1-acyl-sn-glycerol-3-phosphate acyltransferase converts LPA into phosphatidic acid (1,2-diacyl-sn-glycerol 3-phosphate) by esterifying an acyl-group to the sn-2 position of the glycerol backbone. Next, magnesium-dependent phosphatidate phosphatase catalyzes the conversion of phosphatidic acid into diacylglycerol. Last, the enzyme diacylglycerol O-acyltransferase synthesizes triacylglycerol from diacylglycerol and a fatty acyl-CoA.

## Reactions among these elements
1. Dihydroxyacetone phosphate + NADH => Glycerol 3-phosphate + NAD; enzyme: Glycerol-3-phosphate dehydrogenase [NAD(+)], cytoplasmic (Gpd1)
2. Tetradecanoyl-CoA  + Glycerol 3-phosphate => Coenzyme A + LysoPA(14:0/0:0); enzyme: Glycerol-3-phosphate acyltransferase (Gpam), glycerol-3-phosphate acyltransferase
3. LysoPA(14:0/0:0) + Nervonoyl-CoA => Coenzyme A + PA(14:0/24:1(15Z)); enzyme: 1-Acyl-sn-glycerol-3-phosphate acyltransferase (Agpat2)
4. PA(14:0/24:1(15Z)) + Water => DG(14:0/24:1(15Z)/0:0) + Phosphate; enzyme: Phosphatidate phosphatase (Lpin1)
5. DG(14:0/24:1(15Z)/0:0) + Pentadecanoyl-CoA => TG(14:0/24:1(15Z)/15:0) + Coenzyme A; enzyme: Diacylglycerol O-acyltransferase

## Proteins
Glycerol-3-phosphate dehydrogenase [NAD(+)], cytoplasmic (Gpd1, P13707)

## Metabolites
Coenzyme A; DG(14:0/24:1(15Z)/0:0); Dihydroxyacetone phosphate; Glycerol 3-phosphate; Hydrogen Ion; LysoPA(14:0/0:0); NAD; NADH; Nervonoyl-CoA; PA(14:0/24:1(15Z)); Pentadecanoyl-CoA; Phosphate; Tetradecanoyl-CoA ; TG(14:0/24:1(15Z)/15:0); Water

Pathway: De Novo Triacylglycerol Biosynthesis TG(14:0/24:1(15Z)/15:0) (PW133696)